terpenoid backbone biosynthesis in an organism or community that the file does not name
Subsystem of Model Exported from COBRA Toolbox (emilpaulitz/PCM), a genome-scale metabolic model of an organism or community that the file does not name. It holds 19 reactions and 37 genes.

- NADP+ + 2-C-Methyl-D-erythritol_4-phosphate <=> NADPH + H+, proton + 1-Deoxy-D-xylulose_5-phosphate in the chloroplast. 1-deoxy-D-xylulose-5-phosphate_isomeroreductase (EC 1.1.1.267), encoded by HHK36_015580 or lcl_JABCRI010000010.1_prot_KAF8399710.1_1079. KEGG R05688.
- 3 NADPH + 3 H+, proton + Geranylgeranyl_diphosphate => 3 NADP+ + [PR010401] Phytyl_diphosphate in the chloroplast. geranylgeranyl reductase (EC 1.3.1.83), encoded by HHK36_024702 or HHK36_024715 or lcl_JABCRI010000018.1_prot_KAF8390180.1_654 or lcl_JABCRI010000018.1_prot_KAF8390193.1_667.
- 2 H+, proton + 2 Reduced ferredoxin + [PR0101] 1-Hydroxy-2-methyl-2-butenyl_4-diphosphate => H2O, water + [PR0101] Isopentenyl_diphosphate + 2 Oxidized ferredoxin in the chloroplast. isopentenyl-diphosphate:ferredoxin oxidoreductase (EC 1.17.7.4), encoded by HHK36_010058.
- H2O, water + [FA0705] CoA 2:0 [Acetyl coenzyme A] + Acetoacetyl-CoA => CoA + (S)-3-Hydroxy-3-methylglutaryl-CoA in the chloroplast. acetyl-CoA:acetoacetyl-CoA C-acetyltransferase (thioester-hydrolysing, carboxymethyl-forming) (EC 2.3.3.10), encoded by Potri.003G120300 or Potri.001G111700 or Potri.003G120400. Evidence and GPR from Uniprot or BRENDA
- [PR0101] Isopentenyl_diphosphate + Dimethylallyl_diphosphate => Diphosphate, Pyrophosphate + Geranyl_diphosphate in the chloroplast. dimethylallyltranstransferase_d0 (EC 2.5.1.1), no gene assigned. KEGG R01658.
- Cytidine triphosphate + H+, proton + 2-C-Methyl-D-erythritol_4-phosphate <=> Diphosphate, Pyrophosphate + 4-Cytidine_5-diphospho-2-C-methyl-D-erythritol in the chloroplast. 2-C-methyl-D-erythritol 4-phosphate cytidylyltransferase (EC 2.7.7.60), no gene assigned. KEGG R05633.
- [PR0101] Isopentenyl_diphosphate + [PR010301] trans_trans-Farnesyl_diphosphate <=> Diphosphate, Pyrophosphate + Geranylgeranyl_diphosphate in the chloroplast. geranylgeranyl pyrophosphate synthetase d0 (EC 2.5.1.29), no gene assigned. KEGG R02061.
- 3 H+, proton + 2 [PR0101] Isopentenyl_diphosphate + Geranylgeranyl_diphosphate => 2 Diphosphate, Pyrophosphate + all-trans-Hexaprenyl diphosphate in the chloroplast. geranylgeranyl-diphosphate:isopentenyl-diphosphate transferase (adding 2 isopentenyl units) (EC 2.5.1.82), encoded by GRMZM2G112728_T05.CDS or GRMZM2G163809_T05.CDS or GRMZM2G112728_T03.CDS or GRMZM2G115077_T01.CDS or GRMZM2G112728_T01.CDS or GRMZM2G163809_T03.CDS or GRMZM2G163809_T06.CDS or GRMZM2G112728_T06.CDS or GRMZM2G112728_T04.CDS or GRMZM2G163809_T04.CDS or GRMZM2G112728_T02.CDS or GRMZM2G163809_T01.CDS or GRMZM2G163809_T02.CDS. Evidence and GPR from Uniprot or BRENDA
- Adenosine 5-triphosphate + 4-Cytidine_5-diphospho-2-C-methyl-D-erythritol => Adenosine 5-diphosphate + H+, proton + 2-Phospho-4-cytidine_5-diphospho-2-C-methyl-D-erythritol in the chloroplast. CDP-ME_kinase (EC 2.7.1.148), encoded by HHK36_011679. KEGG R05634.
- 2 H+, proton + 2 Reduced ferredoxin + [PR0101] 1-Hydroxy-2-methyl-2-butenyl_4-diphosphate => H2O, water + 2 Oxidized ferredoxin + Dimethylallyl_diphosphate in the chloroplast. dimethylallyl diphosphate:ferredoxin oxidoreductase (EC 1.17.7.4), encoded by HHK36_010058.
- Dimethylallyl_diphosphate => Diphosphate, Pyrophosphate + Isoprene in the chloroplast. dimethylallyl-diphosphate diphosphate-lyase (isoprene-forming) (EC 4.2.3.27), no gene assigned. Evidence and GPR from Uniprot or BRENDA
- Pyruvate + H+, proton + Glyceraldehyde 3-phosphate => CO2, carbon dioxide + 1-Deoxy-D-xylulose_5-phosphate in the chloroplast. 1-deoxy-D-xylulose-5-phosphate_synthase (EC 2.2.1.7), encoded by HHK36_003896 or HHK36_030775 or lcl_JABCRI010000020.1_prot_KAF8387946.1_378. KEGG R05636.
- H+, proton + 2 Reduced ferredoxin + 2-C-Methyl-D-erythritol 2 4-cyclodiphosphate => H2O, water + 2 Oxidized ferredoxin + [PR0101] 1-Hydroxy-2-methyl-2-butenyl_4-diphosphate in the chloroplast. (E)-4-hydroxy-3-methylbut-2-enyl-diphosphate synthase (EC 1.17.7.1), encoded by HHK36_010832 or lcl_JABCRI010000001.1_prot_KAF8412604.1_557 or lcl_JABCRI010000007.1_prot_KAF8402742.1_294. KEGG R08689.
- 3 H+, proton + 7 [PR0101] Isopentenyl_diphosphate + Geranyl_diphosphate => 7 Diphosphate, Pyrophosphate + all-trans-Nonaprenyl diphosphate in the chloroplast. geranyl-diphosphate:isopentenyl-diphosphate transtransferase (adding 7 isopentenyl units) (EC 2.5.1.84), encoded by lcl_JABCRI010000002.1_prot_KAF8410985.1_1156. Imported from aragem model, gpr from Uniprot
- 2 [FA0705] CoA 2:0 [Acetyl coenzyme A] + 4 H+, proton <=> CoA + Acetoacetyl-CoA in the chloroplast. acetyl-CoA:acetyl-CoA C-acetyltransferase (EC 2.3.1.16, 2.3.1.9), encoded by lcl_JABCRI010000017.1_prot_KAF8391683.1_876. Evidence and GPR from Uniprot or BRENDA
- 3 H+, proton + 5 [PR0101] Isopentenyl_diphosphate + [PR010301] trans_trans-Farnesyl_diphosphate => 5 Diphosphate, Pyrophosphate + all-trans-Octaprenyl diphosphate in the chloroplast. (2E,6E)-farnesyl-diphosphate:isopentenyl-diphosphate farnesyltranstransferase (adding 5 isopentenyl units) (EC 2.5.1.90), encoded by GRMZM2G112728_T05.CDS or GRMZM2G163809_T05.CDS or GRMZM2G112728_T03.CDS or GRMZM2G115077_T01.CDS or GRMZM2G112728_T01.CDS or GRMZM2G163809_T03.CDS or GRMZM2G163809_T06.CDS or GRMZM2G112728_T06.CDS or GRMZM2G112728_T04.CDS or GRMZM2G163809_T04.CDS or GRMZM2G112728_T02.CDS or GRMZM2G163809_T01.CDS or GRMZM2G163809_T02.CDS. Evidence and GPR from Uniprot or BRENDA
- 2-Phospho-4-cytidine_5-diphospho-2-C-methyl-D-erythritol => Cytidine 5-monophosphate + 2-C-Methyl-D-erythritol 2 4-cyclodiphosphate in the chloroplast. 2-Phospho-4-(cytidine 5'-diphospho)-2-C-methyl-D-erythritol CMP-lyase (cyclizing) (EC 4.6.1.12), encoded by HHK36_000150 or HHK36_026041 or lcl_JABCRI010000001.1_prot_KAF8412190.1_143 or lcl_JABCRI010000019.1_prot_KAF8389347.1_692.
- [PR0101] Isopentenyl_diphosphate + Geranyl_diphosphate => Diphosphate, Pyrophosphate + [PR010301] trans_trans-Farnesyl_diphosphate in the chloroplast. (2E,6E)-farnesyl diphosphate synthase (EC 2.5.1.10), no gene assigned. KEGG R02003.
- NAD+ + (2E,6E)-Farnesol => NADH + H+, proton + 2-trans,6-trans-Farnesal in the chloroplast. (2E,6E)-farnesol:NAD+ 1-oxidoreductase (EC 1.1.1.354), encoded by GRMZM5G836994_T01.CDS. Evidence and GPR from Uniprot or BRENDA